RNA degradation - Bifidobacterium animalis RH
KEGG pathway banm03018
Organism: Bifidobacterium animalis RH (Prokaryotes > Bacteria > Actinomycetota > Bifidobacterium)
Projected from a reference pathway through KEGG orthologs, so not all of it need apply to this organism.
Class: Genetic Information Processing > Folding, sorting and degradation

Genes:
  EN10_01530: ribonuclease G [K08300; EC 3.1.26.12]
  eno (EN10_05155): enolase [K01689; EC 4.2.1.11]
  EN10_01640: polynucleotide phosphorylase [K00962; EC 2.7.7.8]
  EN10_02875: ATP-dependent DNA helicase RecQ [K03654; EC 5.6.2.4]
  EN10_07425: transcription termination factor Rho [K03628]
  EN10_06725: ribonuclease [K12574; EC 3.1.-.-]
  dnaK (EN10_07865): molecular chaperone DnaK [K04043]
  groEL (EN10_03340): molecular chaperone GroEL [K04077; EC 5.6.1.7]
  EN10_01040: polyphosphate kinase [K00937; EC 2.7.4.1]
  EN10_08170: RNA nucleotidyltransferase [K00974; EC 2.7.7.72, 3.1.3.-, 3.1.4.-]
